MAG4 (Sahak212/metabolic_models): L-isoleucine degradation I
Organism: an organism or community that the file does not name
4 reactions and 2 genes.

1. L-Leucine:2-oxoglutarate aminotransferase (rxn00806_c0), EC 2.6.1.42
   2-Oxoglutarate + L-Leucine <-> L-Glutamate + 4MOP  (cytosol)
   Genes: contig_5_15017_14181

2. L-Valine:2-oxoglutarate aminotransferase (rxn00903_c0), EC 2.6.1.42
   2-Oxoglutarate + L-Valine <-> L-Glutamate + 3-Methyl-2-oxobutanoate  (cytosol)
   Genes: contig_5_15017_14181

3. L-Isoleucine:2-oxoglutarate aminotransferase (rxn01575_c0), EC 2.6.1.42
   2-Oxoglutarate + L-Isoleucine <-> L-Glutamate + 3MOP  (cytosol)
   Genes: contig_5_15017_14181

4. 2-methyl-branched-chain-acyl-CoA:NAD+ 2-oxidoreductase (rxn02267_c0), EC 1.3.8.5, 1.3.1.52
   H+ + NADH + Tiglyl-CoA -> NAD + 2-Methylbutyryl-CoA  (cytosol)
   Genes: contig_3_330428_331555

Genes: contig_5_15017_14181, contig_3_330428_331555